One subsystem of AGORA2 Bacillus mycoides CER057, a genome-scale metabolic model of Bacillus mycoides CER057, version 2.01: 19 reactions and 45 genes.

reaction | equation | compartment | EC | gene rule | PMID
Acetyl Coenzyme A C-Acetyltransferase | 2 Acetyl-CoA <=> Acetoacetyl-CoA + Coenzyme A | cytosol | 2.3.1.9 | IEW_RS25425 or (IEW_RS16630 or IEW_RS19010 or IEW_RS23830) or (IEW_RS16630 or IEW_RS19010 or WP_002128911.1 or WP_002128514.1 or IEW_RS23830 or WP_002130077.1 or WP_001206332.1) | -
2-Aminomuconate Reductase | 2-aminomuconate(2-) + Water + proton + Nicotinamide adenine dinucleotide phosphate - reduced => 2-oxoadipate(2-) + Nicotinamide adenine dinucleotide phosphate + Ammonium | cytosol | 1.5.1.- | WP_002124887.1 | -
anthranilate synthase | chorismate + L-glutamine => anthranilate + L-glutamate + proton + Pyruvate | cytosol | 4.1.3.27 | 1053198.3.1072_1.peg or 1053198.3.1073_2.peg | -
anthranilate phosphoribosyltransferase | anthranilate + 5-Phospho-alpha-D-ribose 1-diphosphate => Diphosphate + N-(5-Phospho-D-ribosyl)anthranilate | cytosol | 2.4.2.18 | 1053198.3.1074_5.peg | -
phosphoribosylanthranilate isomerase | N-(5-Phospho-D-ribosyl)anthranilate <=> 1-(2-Carboxyphenylamino)-1-deoxy-D-ribulose 5-phosphate | cytosol | 5.3.1.24 | 1053198.3.1076_6.peg | -
indole-3-glycerol-phosphate synthase | 1-(2-Carboxyphenylamino)-1-deoxy-D-ribulose 5-phosphate + proton => C-(3-Indolyl)-glycerol 3-phosphate + Carbon dioxide + Water | cytosol | 4.1.1.48 | 1053198.3.1075_9.peg | -
tryptophan synthase (indoleglycerol phosphate) | C-(3-Indolyl)-glycerol 3-phosphate + L-serine => Glyceraldehyde 3-phosphate + Water + L-tryptophan | cytosol | 4.2.1.20 | 1053198.3.1077_11.peg or 1053198.3.1078_10.peg | -
(1S,2R)-1-C-(indol-3-yl)glycerol 3-phosphate | C-(3-Indolyl)-glycerol 3-phosphate <=> Glyceraldehyde 3-phosphate + Indole | cytosol | 4.2.1.20 | (IEW_RS05440 and IEW_RS05435) or IEW_RS21165 | -
tryptophan synthase (indole) | Indole + L-serine => Water + L-tryptophan | cytosol | 4.2.1.122, 4.2.1.20 | (IEW_RS05435 and IEW_RS05440) or IEW_RS21165 | -
Tryptophan 2-monooxygenase | O2 + L-tryptophan => Carbon dioxide + Water + Indole-3-acetamide | cytosol | 1.13.12.3 | IEW_RS09060 or IEW_RS08610 | -
L-Tryptophan:Oxygen 2, 3-Oxidoreductase (Decyclizing) | O2 + L-tryptophan => N-formyl-L-kynurenine | cytosol | 1.13.11.11, 1.13.11.52 | (IEW_RS12520 or WP_002127699.1) or (WP_002127699.1 or IEW_RS12520) | -
N-Formyl-L-Kynurenine Amidohydrolase | N-formyl-L-kynurenine + Water => L-kynurenine + Formate + proton | cytosol | 3.5.1.9 | IEW_RS12525 or WP_002065849.1 | -
anthranilate synthase 2 | chorismate + Ammonium => anthranilate + Water + proton + Pyruvate | cytosol | 4.1.3.27 | (IEW_RS05410 and IEW_RS05415) or (WP_002127278.1 or IEW_RS10475) | -
5-(2-Formylethyl)-4,6-dihydroxypicolinate: NADP+ Oxidoreductase | 5-(beta-Formylethyl)-4,6-dihydroxypicolinate + Water + Nicotinamide adenine dinucleotide phosphate <=> 5-(beta-Carboxyethyl)-4,6-dihydroxypicolinate + 2 proton + Nicotinamide adenine dinucleotide phosphate - reduced | cytosol | - | WP_002127352.1 or IEW_RS10880 or WP_002014577.1 or IEW_RS17645 | -
5-(2-Formylethyl)-4,6-dihydroxypicolinate: NAD+ Oxidoreductase | 5-(beta-Formylethyl)-4,6-dihydroxypicolinate + Water + Nicotinamide adenine dinucleotide <=> 5-(beta-Carboxyethyl)-4,6-dihydroxypicolinate + 2 proton + Nicotinamide adenine dinucleotide - reduced | cytosol | - | WP_002127352.1 or IEW_RS10880 or WP_002014577.1 or IEW_RS17645 | -
3-Hydroxy-L-Kynurenine Hydrolase | Water + 3-hydroxy-L-kynurenine => 3-hydroxyanthranilate + L-alanine | cytosol | 3.7.1.3 | IEW_RS12530 or WP_002127700.1 | -
Catalase | 2 3-hydroxyanthranilate + 4 O2 => Cinnavalininate + 2 Hydrogen peroxide + 4 proton + 2 superoxide | cytosol | 1.11.1.6 | WP_002125906.1 or IEW_RS13795 or WP_002127943.1 or IEW_RS27150 or IEW_RS22655 or WP_002130360.1 or IEW_RS05010 | -
Picolinic Acid Decarboxylase | cis,cis-2-amino-3-(3-oxoprop-1-enyl)but-2-enedioate + proton => 2-aminomuconate 6-semialdehyde(1-) + Carbon dioxide | cytosol | 4.1.1.45 | WP_002089118.1 | -
serotonin O-methyltransferase | 5-Methyltetrahydrofolate + Serotonin <=> 5-Methoxytryptamine + proton + 5,6,7,8-Tetrahydrofolate | cytosol | - | IEW_RS05265 or WP_002125958.1 | -

Subsystem: Tryptophan metabolism